Thiamine metabolism in Saccharomyces cerevisiae S288C
Subsystem of Model Exported from COBRA Toolbox (hongzhonglu/yeast_GEM_multi_omics_analysis), a genome-scale metabolic model of Saccharomyces cerevisiae S288C. It holds 13 reactions and 9 genes.

- ATP + thiamine => AMP + H+ + TDP in the cytoplasm. thiamine diphosphokinase, encoded by THI80 [YOR143C].
- ATP + TDP => ADP + thiamine(1+) triphosphate(4-) in the cytoplasm. thiamine-diphosphate kinase, encoded by THI80 [YOR143C].
- 5'-phosphoribosyl-5-aminoimidazole => 4-amino-5-hydroxymethyl-2-methylpyrimidine + glycolaldehyde + H+ + phosphate in the cytoplasm. 4-amino-5-hydroxymethyl-2-methylpyrimidine synthetase, encoded by THI5 [YFL058W]. model.S(601,2491) curated (PR #222)
- 4-amino-5-hydroxymethyl-2-methylpyrimidine + ATP => 4-amino-2-methyl-5-phosphomethylpyrimidine + ADP + H+ in the cytoplasm. hydroxymethylpyrimidine kinase (ATP), encoded by THI20 [YOL055C] or THI21 [YPL258C] or THI22 [YPR121W].
- 4-amino-2-methyl-5-phosphomethylpyrimidine + ATP => 4-amino-2-methyl-5-diphosphomethylpyrimidine + ADP in the cytoplasm. phosphomethylpyrimidine kinase, encoded by THI20 [YOL055C] or THI21 [YPL258C] or THI22 [YPR121W].
- 4-amino-2-methyl-5-diphosphomethylpyrimidine + 4-methyl-5-(2-phosphonooxyethyl)thiazole + H+ => diphosphate + TMP in the cytoplasm. thiamine-phosphate diphosphorylase, encoded by THI6 [YPL214C].
- ATP + TMP => ADP + TDP in the cytoplasm. thiamine-phosphate kinase, no gene assigned.
- H2O + thiamine => 4-amino-5-hydroxymethyl-2-methylpyrimidine + 5-(2-hydroxyethyl)-4-methylthiazole + H+ in the cytoplasm. thiaminase, no gene assigned.
- H+ + L-cysteine + L-glycine + O-acetyl-L-homoserine + ribose-5-phosphate => 4-methyl-5-(2-phosphonooxyethyl)thiazole + acetate + ammonium + CO2 + gamma-aminobutyrate + 3 H2O + pyruvate in the cytoplasm. thiazole phosphate synthesis (ribose 5-phosphate), no gene assigned.
- D-xylulose 5-phosphate + H+ + L-cysteine + L-glycine + O-acetyl-L-homoserine => 4-methyl-5-(2-phosphonooxyethyl)thiazole + acetate + ammonium + CO2 + gamma-aminobutyrate + 3 H2O + pyruvate in the cytoplasm. thiazole phosphate synthesis (xylulose 5-phosphate), no gene assigned.
- (sulfur carrier)-H + L-cysteine <=> L-alanine + (sulfur carrier)-SH in the cytoplasm. L-cysteine:sulfur-acceptor sulfurtransferase, encoded by NFS1 [YCL017C]. added after new annotation (PR #142)
- L-glycine + NAD + Sulfur donor <=> 3 H2O + nicotinamide + ADP-5-ethyl-4-methylthiazole-2-carboxylate in the cytoplasm. Thiamine thiazole synthase (Thiazole biosynthetic enzyme), encoded by THI4 [YGR144W]. added after new annotation (PR #142) | MetaNetX ID curated (PR #220)
- farnesyl diphosphate + H2O => diphosphate + farnesol in the cytoplasm. farnesyl diphosphatase, encoded by PHO8 [YDR481C]. New rxns from databases curation (PR #304)

Genes: THI20, THI21, THI22, THI80, THI6, THI5, NFS1, THI4, PHO8